Central Metabolism in an organism or community that the file does not name
Subsystem of 1056_or_mb1_mdr_rdr_dp_mb2_lib_bz_fix (JorgeAEP/JorgeEspejel_MasterThesis), a genome-scale metabolic model of an organism or community that the file does not name. It holds 6 reactions and 8 genes.
The model file names no subsystems; reactions are grouped by the subsystem or pathway that their identifiers have in BiGG, VMH, KEGG or MetaCyc, so a group may be only a fragment of its pathway.

reaction | equation | compartment | EC | gene rule | PMID
13PPDH: 1,3-propanediol dehydrogenase | 3-Hydroxypropanal + H+ + NADH <-> 1,3-Propanediol + NAD+ | cytosol | 1.1.1.202 | LGNGDG_04508 | -
G3PD: Glycerol-3-phosphate dehydrogenase (FAD) | FAD + Glycerol 3-phosphate <-> Dihydroxyacetone phosphate + FADH2 | cytosol | 1.1.5.3, 1.1.99.5 | LGNGDG_02188 | -
IBTMr: Isobutyryl-CoA mutase | Butanoyl-CoA <-> Isobutyryl-CoA | cytosol | 5.4.99.13 | LGNGDG_02410 and LGNGDG_02411 | -
INS2D: Inositol 2-dehydrogenase | Myo-Inositol + NAD+ -> 2-Inosose + H+ + NADH | cytosol | 1.1.1.18 | LGNGDG_03643 or LGNGDG_04089 | -
OCOAT1: 3-oxoacid CoA-transferase (Succinyl-CoA: acetoacetate) | Acetoacetate + Succinyl-CoA <-> Acetoacetyl-CoA + Succinate | cytosol | 2.8.3.5 | LGNGDG_00067 or (LGNGDG_00067 and LGNGDG_00068) | -
VACOAI: Vinylacetyl-CoA Delta-isomerase | Vinylacetyl-CoA <-> Crotonoyl-CoA | cytosol | 5.3.3.3 | - | -

Genes: LGNGDG_04508, LGNGDG_02188, LGNGDG_02410, LGNGDG_02411, LGNGDG_03643, LGNGDG_04089, LGNGDG_00067, LGNGDG_00068